Biosynthesis of nucleotide sugars - Pseudomonas bambusae
KEGG pathway pbab01250
Organism: Pseudomonas bambusae (Prokaryotes > Bacteria > other Gammaproteobacteria > Pseudomonas)
The steps and any description are KEGG's general ones. This genome's genes are matched to them by orthology.
Only part of this genome's gene assignments is listed here.
Class: Pathway map

[UDP-MurNAc biosynthesis, Fru-6P => UDP-MurNAc (module M00995, complete in this genome)]
1) D-Fructose 6-phosphate => D-Glucosamine 6-phosphate. Reaction R00768.
2) D-Glucosamine 6-phosphate => alpha-D-Glucosamine 1-phosphate. Reaction R02060.
3) alpha-D-Glucosamine 1-phosphate => N-Acetyl-alpha-D-glucosamine 1-phosphate. Acetyl-CoA + alpha-D-Glucosamine 1-phosphate <=> CoA + N-Acetyl-alpha-D-glucosamine 1-phosphate (R05332, EC 2.3.1.157). Catalysed by bifunctional UDP-N-acetylglucosamine pyrophosphorylase / glucosamine-1-phosphate N-acetyltransferase: glmU (AAEO81_00745).
4) N-Acetyl-alpha-D-glucosamine 1-phosphate => UDP-N-acetyl-alpha-D-glucosamine. UTP + N-Acetyl-alpha-D-glucosamine 1-phosphate <=> Diphosphate + UDP-N-acetyl-alpha-D-glucosamine (R00416, EC 2.7.7.23). Catalysed by bifunctional UDP-N-acetylglucosamine pyrophosphorylase / glucosamine-1-phosphate N-acetyltransferase: glmU.
5) UDP-N-acetyl-alpha-D-glucosamine => UDP-N-acetyl-3-(1-carboxyvinyl)-D-glucosamine. Phosphoenolpyruvate + UDP-N-acetyl-alpha-D-glucosamine <=> UDP-N-acetyl-3-(1-carboxyvinyl)-D-glucosamine + Orthophosphate (R00660, EC 2.5.1.7). Catalysed by UDP-N-acetylglucosamine 1-carboxyvinyltransferase: murA (AAEO81_06050).
6) UDP-N-acetyl-3-(1-carboxyvinyl)-D-glucosamine => UDP-N-acetylmuramate. Reaction R03191 or R03192.

[CMP-KDO biosynthesis, ribulose-5P => CMP-KDO (module M00063, complete in this genome)]
1) D-Ribulose 5-phosphate => D-Arabinose 5-phosphate. Reaction R01530.
2) D-Arabinose 5-phosphate => 3-Deoxy-D-manno-octulosonate 8-phosphate. 3-Deoxy-D-manno-octulosonate 8-phosphate + Orthophosphate <=> Phosphoenolpyruvate + D-Arabinose 5-phosphate + H2O (R03254, EC 2.5.1.55). Catalysed by 2-dehydro-3-deoxyphosphooctonate aldolase (KDO 8-P synthase): kdsA (AAEO81_24630).
3) 3-Deoxy-D-manno-octulosonate 8-phosphate => 3-Deoxy-D-manno-octulosonate. Reaction R03350.
4) 3-Deoxy-D-manno-octulosonate => CMP-3-deoxy-D-manno-octulosonate. CTP + 3-Deoxy-D-manno-octulosonate <=> Diphosphate + CMP-3-deoxy-D-manno-octulosonate (R03351, EC 2.7.7.38). Catalysed by 3-deoxy-manno-octulosonate cytidylyltransferase (CMP-KDO synthetase): kdsB (AAEO81_09870).

[UDP-Glc biosynthesis, Glc => UDP-Glc (module M00549, complete in this genome)]
1) alpha-D-Glucose => alpha-D-Glucose 6-phosphate. Reaction R01786 or R02189.
2) alpha-D-Glucose 6-phosphate => D-Glucose 1-phosphate. D-Glucose 1-phosphate <=> alpha-D-Glucose 6-phosphate (R00959, EC 5.4.2.2). Catalysed by phosphoglucomutase: pgm (AAEO81_15280).
3) D-Glucose 1-phosphate => UDP-glucose. UTP + D-Glucose 1-phosphate <=> Diphosphate + UDP-glucose (R00289, EC 2.7.7.9). Catalysed by UTP--glucose-1-phosphate uridylyltransferase: galU (AAEO81_17975).

[ADP-LDmanHep biosynthesis, sedoheptulose-7P => ADP-LDmanHep (module M00064, partly present)]
1) Sedoheptulose 7-phosphate => D-glycero-beta-D-manno-Heptose 7-phosphate. Reaction R05645.
2) D-glycero-beta-D-manno-Heptose 7-phosphate => D-glycero-beta-D-manno-Heptose 1,7-bisphosphate. ATP + D-glycero-beta-D-manno-Heptose 7-phosphate <=> ADP + D-glycero-beta-D-manno-Heptose 1,7-bisphosphate (R05646, EC 2.7.1.167). Catalysed by D-beta-D-heptose 7-phosphate kinase / D-beta-D-heptose 1-phosphate adenosyltransferase: hldE (AAEO81_28090).
3) D-glycero-beta-D-manno-Heptose 1,7-bisphosphate => D-glycero-beta-D-manno-Heptose 1-phosphate. D-glycero-beta-D-manno-Heptose 1,7-bisphosphate + H2O <=> D-glycero-beta-D-manno-Heptose 1-phosphate + Orthophosphate (R05647, EC 3.1.3.82). Catalysed by D-glycero-D-manno-heptose 1,7-bisphosphate phosphatase: gmhB (AAEO81_00930).
4) D-glycero-beta-D-manno-Heptose 1-phosphate => ADP-D-glycero-beta-D-manno-heptose. ATP + D-glycero-beta-D-manno-Heptose 1-phosphate <=> Diphosphate + ADP-D-glycero-beta-D-manno-heptose (R05644, EC 2.7.7.70). Catalysed by D-beta-D-heptose 7-phosphate kinase / D-beta-D-heptose 1-phosphate adenosyltransferase: hldE.
5) ADP-D-glycero-beta-D-manno-heptose => ADP-L-glycero-beta-D-manno-heptose. Reaction R05176.

[CDP-Abe biosynthesis, Glc-1P => CDP-Abe (module M01030, partly present)]
1) D-Glucose 1-phosphate => CDP-glucose. CTP + D-Glucose 1-phosphate <=> Diphosphate + CDP-glucose (R00956, EC 2.7.7.33). Catalysed by glucose-1-phosphate cytidylyltransferase: rfbF (AAEO81_21770).
2) CDP-glucose => CDP-4-dehydro-6-deoxy-D-glucose. CDP-glucose <=> CDP-4-dehydro-6-deoxy-D-glucose + H2O (R02426, EC 4.2.1.45). Catalysed by CDP-glucose 4,6-dehydratase: rfbG (AAEO81_21765).
3) CDP-4-dehydro-6-deoxy-D-glucose => CDP-4-dehydro-3,6-dideoxy-D-glucose. Reaction R03391 or R03392.
4) CDP-4-dehydro-3,6-dideoxy-D-glucose => CDP-abequose. Reaction R08711.

[Further reactions]
UDP-N-acetyl-alpha-D-glucosamine => UDP-2-acetamido-2,6-dideoxy-beta-L-arabino-hexos-4-ulose. UDP-N-acetyl-alpha-D-glucosamine <=> UDP-2-acetamido-2,6-dideoxy-beta-L-arabino-hexos-4-ulose + H2O (R09697, EC 4.2.1.115). Catalysed by UDP-N-acetylglucosamine 4,6-dehydratase: pseB (AAEO81_21730).
dTDP-glucose => dTDP-4-oxo-6-deoxy-D-glucose. dTDP-glucose <=> dTDP-4-oxo-6-deoxy-D-glucose + H2O (R06513, EC 4.2.1.46). Catalysed by dTDP-glucose 4,6-dehydratase: rfbB (AAEO81_04510), rfbB (AAEO81_29440).
GDP-mannose => GDP-4-dehydro-6-deoxy-D-mannose. GDP-mannose <=> GDP-4-dehydro-6-deoxy-D-mannose + H2O (R00888, EC 4.2.1.47). Catalysed by GDPmannose 4,6-dehydratase: gmd (AAEO81_04420).
D-glycero-alpha-D-manno-Heptose 1,7-bisphosphate => D-glycero-alpha-D-manno-Heptose 1-phosphate. D-glycero-alpha-D-manno-Heptose 1,7-bisphosphate + H2O <=> D-glycero-alpha-D-manno-Heptose 1-phosphate + Orthophosphate (R09771, EC 3.1.3.83). Catalysed by D-glycero-D-manno-heptose 1,7-bisphosphate phosphatase: gmhB.
N-Acetylmuramic acid 6-phosphate => N-Acetylmuramate. N-Acetylmuramic acid 6-phosphate + H2O <=> N-Acetylmuramate + Orthophosphate (R11785, EC 3.1.3.105). Catalysed by N-acetyl-D-muramate 6-phosphate phosphatase: mupP (AAEO81_09400).
UDP-glucuronate <=> UDP-D-galacturonate (R01385, EC 5.1.3.6). Catalysed by UDP-glucuronate 4-epimerase: AAEO81_11515.
UDP-N-acetyl-alpha-D-glucosamine <=> UDP-N-acetyl-D-mannosamine (R00420, EC 5.1.3.14). Catalysed by UDP-N-acetylglucosamine 2-epimerase (non-hydrolysing): wecB (AAEO81_20770).
alpha-D-Glucose 6-phosphate <=> D-Fructose 6-phosphate (R13199, EC 5.3.1.9). Catalysed by glucose-6-phosphate isomerase: pgi (AAEO81_04595).

[Modules complete in this genome]
CMP-KDO biosynthesis, ribulose-5P => CMP-KDO (M00063)
UDP-Glc biosynthesis, Glc => UDP-Glc (M00549)
dTDP-L-Rha biosynthesis, Glc-1P => dTDP-L-Rha (M00793)
UDP-GlcNAc biosynthesis, prokaryotes, Fru-6P => UDP-GlcNAc (M00909)
UDP-MurNAc biosynthesis, Fru-6P => UDP-MurNAc (M00995)
UDP-GlcA/GalA biosynthesis, UDP-Glc => UDP-GlcA => UDP-GalA (M00999)
UDP-MurNAc biosynthesis, anhMurNAc => UDP-MurNAc (M00996)
GDP-D-Rha biosynthesis, GDP-Man => GDP-D-Rha (M01018)
